Pathway: Metabolic pathways - Streptomyces hawaiiensis (part 5 of 6)
KEGG pathway shaw01100
Organism: Streptomyces hawaiiensis (Prokaryotes > Bacteria > Actinomycetota > Streptomyces)
Derived from the reference map by orthology, which does not show that the pathway is active here.
Only part of this genome's gene assignments is listed here.

Further reactions
* Indole <=> L-Tryptophan. L-Serine + Indole <=> L-Tryptophan + H2O (R00674, EC 4.2.1.20). Catalysed by tryptophan synthase beta chain: trpB.
* D-Gluconic acid <=> 6-Phospho-D-gluconate. ATP + D-Gluconic acid <=> ADP + 6-Phospho-D-gluconate (R01737, EC 2.7.1.12). Catalysed by gluconokinase: CEB94_08810.
* Tryptamine <=> Indole-3-acetaldehyde. Tryptamine + H2O + Oxygen <=> Indole-3-acetaldehyde + Ammonia + Hydrogen peroxide (R02173, EC 1.4.3.4). Catalysed by monoamine oxidase: CEB94_05210.
* Androstenedione <=> Androsta-1,4-diene-3,17-dione. Androstenedione + Acceptor <=> Androsta-1,4-diene-3,17-dione + Reduced acceptor (R09884, EC 1.3.99.4). Catalysed by 3-oxosteroid 1-dehydrogenase: CEB94_23790.
* 3-Hydroxy-9,10-secoandrosta-1,3,5(10)-triene-9,17-dione <=> 3,4-Dihydroxy-9,10-secoandrosta-1,3,5(10)-triene-9,17-dione. 3-Hydroxy-9,10-secoandrosta-1,3,5(10)-triene-9,17-dione + Reduced FMN + Oxygen <=> 3,4-Dihydroxy-9,10-secoandrosta-1,3,5(10)-triene-9,17-dione + FMN + H2O (R09819, EC 1.14.14.12). Catalysed by 3-hydroxy-9,10-secoandrosta-1,3,5(10)-triene-9,17-dione monooxygenase reductase component: CEB94_17955.
* 3-[(3aS,4S,7aS)-7a-Methyl-1,5-dioxo-octahydro-1H-inden-4-yl]propanoate <=> 3-[(3aS,4S,7aS)-7a-Methyl-1,5-dioxo-octahydro-1H-inden-4-yl]propanoyl-CoA. ATP + 3-[(3aS,4S,7aS)-7a-Methyl-1,5-dioxo-octahydro-1H-inden-4-yl]propanoate + CoA <=> AMP + Diphosphate + 3-[(3aS,4S,7aS)-7a-Methyl-1,5-dioxo-octahydro-1H-inden-4-yl]propanoyl-CoA (R10769, EC 6.2.1.41). Catalysed by HIP---CoA ligase: CEB94_17835.
* Thymidine <=> dTMP. ATP + Thymidine <=> ADP + dTMP (R01567, EC 2.7.1.21). Catalysed by thymidine kinase: CEB94_30590.
* dTTP <=> dTMP. dTTP + H2O <=> dTMP + Diphosphate (R11323, EC 3.6.1.-). Catalysed by nucleoside triphosphate pyrophosphatase: CEB94_25850.
* Thymidine <=> dTMP. dTMP + H2O <=> Thymidine + Orthophosphate (R01569, EC 3.1.3.5). Catalysed by 5'-nucleotidase: CEB94_19200; 5'-nucleotidase: CEB94_15605.
* 3-Hydroxypimeloyl-CoA <=> 3-Oxopimeloyl-CoA. 3-Hydroxypimeloyl-CoA + NAD+ <=> 3-Oxopimeloyl-CoA + NADH + H+ (R05305, EC 1.1.1.35). Catalysed by 3-hydroxyacyl-CoA dehydrogenase / enoyl-CoA hydratase / 3-hydroxybutyryl-CoA epimerase: CEB94_35440.
* 3-Oxopimeloyl-CoA <=> Glutaryl-CoA. 3-Oxopimeloyl-CoA + CoA <=> Glutaryl-CoA + Acetyl-CoA (R05586, EC 2.3.1.16). Catalysed by acetyl-CoA acyltransferase: CEB94_31465.
* HCO3- <=> CO2. HCO3- + H+ <=> CO2 + H2O (R10092, EC 4.2.1.1). Catalysed by carbonic anhydrase: CEB94_05395.
* alpha-Maltose 1-phosphate <=> Amylose. alpha-Maltose 1-phosphate + Amylose(n) <=> Orthophosphate + Amylose(n+2) (R09994, EC 2.4.99.16). Catalysed by starch synthase (maltosyl-transferring): CEB94_02600.
* Starch <=> Dextrin. Starch <=> Dextrin + Maltose (R02112, EC 3.2.1.1). Catalysed by maltose alpha-D-glucosyltransferase / alpha-amylase: treS (CEB94_02605), treS (CEB94_28430).
* Maltodextrin <=> Maltose. Maltodextrin + H2O <=> Maltose (R11262, EC 3.2.1.1). Catalysed by maltose alpha-D-glucosyltransferase / alpha-amylase: treS.
* Maltose <=> alpha,alpha-Trehalose (R01557, EC 5.4.99.16). Catalysed by maltose alpha-D-glucosyltransferase / alpha-amylase: treS.
* Maltose <=> D-Glucose. Amylose + n D-Glucose <=> n Maltose (R05196, EC 2.4.1.25). Catalysed by 4-alpha-glucanotransferase: malQ.
* Maltose <=> alpha-Maltose 1-phosphate. ATP + Maltose <=> ADP + alpha-Maltose 1-phosphate (R09945, EC 2.7.1.175). Catalysed by maltokinase: CEB94_02610.
* 4a-Hydroxytetrahydrobiopterin <=> Dihydrobiopterin. 4a-Hydroxytetrahydrobiopterin <=> Dihydrobiopterin + H2O (R04734, EC 4.2.1.96). Catalysed by 4a-hydroxytetrahydrobiopterin dehydratase: CEB94_34570.
* Naringenin <=> Naringenin 7-O-beta-D-glucoside. Naringenin 7-O-beta-D-glucoside + H2O <=> Naringenin + beta-D-Glucose (R13081, EC 3.2.1.21). Catalysed by beta-glucosidase: CEB94_12895; beta-glucosidase: CEB94_01410, CEB94_15365.
* Tyramine <=> 4-Hydroxyphenylacetaldehyde. Tyramine + H2O + Oxygen <=> 4-Hydroxyphenylacetaldehyde + Ammonia + Hydrogen peroxide (R02382, EC 1.4.3.4). Catalysed by monoamine oxidase: CEB94_05210.
* L-2,4-Diaminobutanoate <=> 1,3-Diaminopropane. L-2,4-Diaminobutanoate <=> 1,3-Diaminopropane + CO2 (R07650, EC 4.1.1.86). Catalysed by L-2,4-diaminobutyrate decarboxylase: CEB94_15255.
* Ectoine <=> 5-Hydroxyectoine. Ectoine + 2-Oxoglutarate + Oxygen <=> 5-Hydroxyectoine + Succinate + CO2 (R08050, EC 1.14.11.55). Catalysed by ectoine hydroxylase: thpD (CEB94_09875).
* (S)-4-Hydroxymandelonitrile <=> Dhurrin. Dhurrin + H2O <=> (S)-4-Hydroxymandelonitrile + beta-D-Glucose (R10035, EC 3.2.1.21). Catalysed by beta-glucosidase: CEB94_12895; beta-glucosidase: CEB94_01410, CEB94_15365.
* Galactosylceramide <=> GM4. Galactosylceramide + N-Acetylneuraminate <=> GM4 + H2O (R04018, EC 3.2.1.18). Catalysed by sialidase-1: CEB94_34630.
* Reduced FMN <=> FMN. Reduced FMN + NADP+ <=> FMN + NADPH + H+ (R05706, EC 1.5.1.38). Catalysed by FMN reductase: ssuE.
* Formaldehyde <=> Formate. Formaldehyde + NAD+ + H2O <=> Formate + NADH + H+ (R00604, EC 1.2.1.46). Catalysed by glutathione-independent formaldehyde dehydrogenase: CEB94_17275.
* S-(Hydroxymethyl)glutathione <=> S-Formylglutathione. S-(Hydroxymethyl)glutathione + NAD+ <=> S-Formylglutathione + NADH + H+ (R06983, EC 1.1.1.284). Catalysed by S-(hydroxymethyl)glutathione dehydrogenase / alcohol dehydrogenase: CEB94_08975, CEB94_12445.
* (GalNAc)2 (GlcA)1 (S)2 <=> DWA-2. G12336 + H2O <=> DWA-2 + N-Acetylgalactosamine 4-sulfate (R07825, EC 3.2.1.35). Catalysed by hyaluronoglucosaminidase: CEB94_14405.
* Dopamine <=> 3,4-Dihydroxyphenylacetaldehyde. Dopamine + H2O + Oxygen <=> 3,4-Dihydroxyphenylacetaldehyde + Ammonia + Hydrogen peroxide (R04300, EC 1.4.3.4). Catalysed by monoamine oxidase: CEB94_05210.
* 3-Methoxytyramine <=> 3-Methoxy-4-hydroxyphenylacetaldehyde. 3-Methoxytyramine + H2O + Oxygen <=> 3-Methoxy-4-hydroxyphenylacetaldehyde + Hydrogen peroxide + Ammonia (R04890, EC 1.4.3.4). Catalysed by monoamine oxidase: CEB94_05210.
* myo-Inositol 4-phosphate <=> myo-Inositol. myo-Inositol 4-phosphate + H2O <=> myo-Inositol + Orthophosphate (R01186, EC 3.1.3.25). Catalysed by myo-inositol-1(or 4)-monophosphatase: CEB94_04035.
* Glycerone <=> Glycerone phosphate. Phosphoenolpyruvate + Glycerone <=> Pyruvate + Glycerone phosphate (R01012, EC 2.7.1.121). Catalysed by phosphoenolpyruvate---glycerone phosphotransferase subunit DhaK: dhaK (CEB94_03475); phosphoenolpyruvate---glycerone phosphotransferase subunit DhaL: dhaL (CEB94_03480); phosphoenolpyruvate---glycerone phosphotransferase subunit DhaM: CEB94_03485.
* 4-Aminobutyraldehyde <=> 4-Aminobutanoate. 4-Aminobutyraldehyde + NADP+ + H2O <=> 4-Aminobutanoate + NADPH + H+ (R01986, EC 1.2.1.3). Catalysed by aldehyde dehydrogenase (NAD+): CEB94_03745, CEB94_04525, CEB94_08980, CEB94_12530, CEB94_22845, CEB94_25795, CEB94_39985.
* 4-Aminobutyraldehyde <=> 4-Aminobutanoate. 4-Aminobutyraldehyde + NAD+ + H2O <=> 4-Aminobutanoate + NADH + H+ (R02549, EC 1.2.1.3). Catalysed by aldehyde dehydrogenase (NAD+): CEB94_03745, CEB94_04525, CEB94_08980, CEB94_12530, CEB94_22845, CEB94_25795, CEB94_39985.
* L-Noradrenaline <=> 3,4-Dihydroxymandelaldehyde. L-Noradrenaline + H2O + Oxygen <=> 3,4-Dihydroxymandelaldehyde + Ammonia + Hydrogen peroxide (R02532, EC 1.4.3.4). Catalysed by monoamine oxidase: CEB94_05210.
* 3,4-Dihydroxymandelaldehyde <=> L-Adrenaline. L-Adrenaline + H2O + Oxygen <=> 3,4-Dihydroxymandelaldehyde + Methylamine + Hydrogen peroxide (R02919, EC 1.4.3.4). Catalysed by monoamine oxidase: CEB94_05210.
* L-Metanephrine <=> 3-Methoxy-4-hydroxyphenylglycolaldehyde. L-Metanephrine + H2O + Oxygen <=> 3-Methoxy-4-hydroxyphenylglycolaldehyde + Hydrogen peroxide + Methylamine (R04894, EC 1.4.3.4). Catalysed by monoamine oxidase: CEB94_05210.
* 3,4-Dihydroxymandelaldehyde <=> 3,4-Dihydroxyphenylethyleneglycol. 3,4-Dihydroxyphenylethyleneglycol + NAD+ <=> 3,4-Dihydroxymandelaldehyde + NADH + H+ (R04880, EC 1.1.1.1). Catalysed by S-(hydroxymethyl)glutathione dehydrogenase / alcohol dehydrogenase: CEB94_08975, CEB94_12445.
* L-Normetanephrine <=> 3-Methoxy-4-hydroxyphenylglycolaldehyde. L-Normetanephrine + H2O + Oxygen <=> 3-Methoxy-4-hydroxyphenylglycolaldehyde + Ammonia + Hydrogen peroxide (R04893, EC 1.4.3.4). Catalysed by monoamine oxidase: CEB94_05210.
* L-Glutamate 5-semialdehyde <=> L-Glutamate. L-Glutamate 5-semialdehyde + NAD+ + H2O <=> L-Glutamate + NADH + H+ (R00245, EC 1.2.1.88). Catalysed by 1-pyrroline-5-carboxylate dehydrogenase: pruA.
* D-Galactose <=> D-Tagatose (R13545, EC 5.3.1.4). Catalysed by L-arabinose isomerase: CEB94_05375.
* Raffinose <=> Sucrose. Raffinose + H2O <=> D-Galactose + Sucrose (R01103, EC 3.2.1.22). Catalysed by alpha-galactosidase: CEB94_15370, CEB94_35640.
* Melibiose <=> D-Glucose. Melibiose + H2O <=> D-Galactose + D-Glucose (R01101, EC 3.2.1.22). Catalysed by alpha-galactosidase: CEB94_15370, CEB94_35640.
* D-Gal alpha 1->6D-Gal alpha 1->6D-Glucose <=> D-Galactose. D-Gal alpha 1->6D-Gal alpha 1->6D-Glucose + H2O <=> D-Galactose + Melibiose (R05549, EC 3.2.1.22). Catalysed by alpha-galactosidase: CEB94_15370, CEB94_35640.
* Raffinose <=> Stachyose. Stachyose + H2O <=> Raffinose + D-Galactose (R03634, EC 3.2.1.22). Catalysed by alpha-galactosidase: CEB94_15370, CEB94_35640.
* sn-Glycerol 3-phosphate <=> Glycerol. sn-Glycerol 3-phosphate + H2O <=> Glycerol + Orthophosphate (R00841, EC 3.1.3.21). Catalysed by glycerol-1-phosphatase: CEB94_09440.
* sn-Glycerol 3-phosphate <=> Glycerol. ATP + Glycerol <=> ADP + sn-Glycerol 3-phosphate (R00847, EC 2.7.1.30). Catalysed by glycerol kinase: glpK (CEB94_07275), glpK (CEB94_08700).
* N-Acetyl-D-glucosamine 6-phosphate <=> D-Glucosamine 6-phosphate. N-Acetyl-D-glucosamine 6-phosphate + H2O <=> D-Glucosamine 6-phosphate + Acetate (R02059, EC 3.5.1.25). Catalysed by N-acetylglucosamine-6-phosphate deacetylase: nagA (CEB94_18535).
* N-Acetyl-D-glucosamine 6-phosphate <=> N-Acetylmuramic acid 6-phosphate. (R)-Lactate + N-Acetyl-D-glucosamine 6-phosphate <=> N-Acetylmuramic acid 6-phosphate + H2O (R08555, EC 4.2.1.126). Catalysed by N-acetylmuramic acid 6-phosphate etherase: murQ (CEB94_18430).
* Lactosylceramide <=> Globotriaosylceramide. H2O + Globotriaosylceramide <=> D-Galactose + Lactosylceramide (R05961, EC 3.2.1.22). Catalysed by alpha-galactosidase: CEB94_15370, CEB94_35640.
* Globotriaosylceramide <=> Globoside. H2O + Globoside <=> N-Acetyl-D-galactosamine + Globotriaosylceramide (R05963, EC 3.2.1.52). Catalysed by hexosaminidase: CEB94_15275, CEB94_16050.
* GM3 <=> GM2. GM2 + H2O <=> GM3 + N-Acetyl-D-galactosamine (R06004, EC 3.2.1.52). Catalysed by hexosaminidase: CEB94_15275, CEB94_16050.
* Pectate <=> 4-(4-Deoxy-alpha-D-gluc-4-enuronosyl)-D-galacturonate. Pectate <=> 4-(4-Deoxy-alpha-D-gluc-4-enuronosyl)-D-galacturonate + Pectate (R02361, EC 4.2.2.2). Catalysed by pectate lyase: CEB94_09990, CEB94_19185, CEB94_08755, CEB94_10010; pectate lyase: CEB94_09950.
* CDP-diacylglycerol <=> Phosphatidylglycerophosphate. CDP-diacylglycerol + sn-Glycerol 3-phosphate <=> CMP + Phosphatidylglycerophosphate (R01801, EC 2.7.8.5). Catalysed by CDP-diacylglycerol---glycerol-3-phosphate 3-phosphatidyltransferase: pgsA (CEB94_30135).
* CDP-diacylglycerol + Phosphatidylglycerol <=> Cardiolipin. Phosphatidylglycerol + CDP-diacylglycerol <=> Cardiolipin + CMP (R02030, EC 2.7.8.41). Catalysed by cardiolipin synthase (CMP-forming): CEB94_07195.
* D-Ornithine <=> D-Arginine. D-Arginine + H2O <=> D-Ornithine + Urea (R02458, EC 3.5.3.10). Catalysed by guanidinobutyrase / D-arginase: speB (CEB94_15195).
* Lactosylceramide sulfate <=> Gangliotriaosylceramide-II3 sulfate. Gangliotriaosylceramide-II3 sulfate + H2O <=> Lactosylceramide sulfate + N-Acetyl-D-galactosamine (R12963, EC 3.2.1.52). Catalysed by hexosaminidase: CEB94_15275, CEB94_16050.
* Cys-Gly <=> Glycine + L-Cysteine. Cys-Gly + H2O <=> L-Cysteine + Glycine (R00899, EC 3.4.11.2). Catalysed by aminopeptidase N: pepN (CEB94_10885), pepN (CEB94_14280), pepN (CEB94_14375).
* R-S-Cysteinylglycine <=> S-Substituted L-cysteine. R-S-Cysteinylglycine + H2O <=> S-Substituted L-cysteine + Glycine (R04951, EC 3.4.11.2). Catalysed by aminopeptidase N: pepN.
* Glutathione disulfide <=> Glutathione. Hydrogen peroxide + 2 Glutathione <=> Glutathione disulfide + 2 H2O (R00274, EC 1.11.1.9). Catalysed by glutathione peroxidase: CEB94_17670.
* L-Fuculose 1-phosphate <=> Glycerone phosphate. L-Fuculose 1-phosphate <=> Glycerone phosphate + (S)-Lactaldehyde (R02262, EC 4.1.2.17). Catalysed by L-fuculose-phosphate aldolase: CEB94_09750.
* L-Fucono-1,5-lactone <=> L-Fuconate. L-Fucono-1,5-lactone + H2O <=> L-Fuconate (R10689, EC 3.1.1.120). Catalysed by L-fucono-1,5-lactonase: CEB94_36535.
* Peptide <=> L-Proline. Peptide + H2O <=> L-Proline + Peptide (R00135, EC 3.4.11.5). Catalysed by proline iminopeptidase: pip (CEB94_21300).
* (R)-Malate <=> Pyruvate. (R)-Malate + NAD+ <=> Pyruvate + CO2 + NADH + H+ (R00215, EC 1.1.1.83). Catalysed by tartrate dehydrogenase/decarboxylase / D-malate dehydrogenase: CEB94_38675.
* L-Asparagine <=> L-Aspartate. ATP + L-Aspartate + L-Glutamine + H2O <=> AMP + Diphosphate + L-Asparagine + L-Glutamate (R00578, EC 6.3.5.4). Catalysed by asparagine synthase (glutamine-hydrolysing): asnB (CEB94_18895).
* ITP <=> IMP. ITP + H2O <=> IMP + Diphosphate (R00720, EC 3.6.1.66). Catalysed by XTP/dITP diphosphohydrolase: rdgB.
* Ethanol <=> Acetaldehyde. Ethanol + NAD+ <=> Acetaldehyde + NADH + H+ (R00754, EC 1.1.1.1). Catalysed by S-(hydroxymethyl)glutathione dehydrogenase / alcohol dehydrogenase: CEB94_08975, CEB94_12445.
* 1,4-beta-D-Xylan <=> D-Xylose. D-Xylose + 1,4-beta-D-Xylan <=> 1,4-beta-D-Xylan + H2O (R01433, EC 3.2.1.37). Catalysed by xylan 1,4-beta-xylosidase: CEB94_32125.
* D-Xylose <=> D-Xylulose (R01432, EC 5.3.1.5). Catalysed by xylose isomerase: xylA.
* Cob(I)alamin <=> Cobamide coenzyme. ATP + Cob(I)alamin <=> Triphosphate + Cobamide coenzyme (R01492, EC 2.5.1.17). Catalysed by cob(I)alamin adenosyltransferase: cobO.
* Deoxycytidine <=> dCMP. dCMP + H2O <=> Deoxycytidine + Orthophosphate (R01664, EC 3.1.3.5). Catalysed by 5'-nucleotidase: CEB94_19200; 5'-nucleotidase: CEB94_15605.
* O-Acetyl-L-homoserine <=> L-Homocysteine. O-Acetyl-L-homoserine + Thiosulfate + Thioredoxin + H+ <=> L-Homocysteine + Sulfite + Thioredoxin disulfide + Acetate (R02026). Catalysed by cystathionine gamma-synthase: CEB94_04650.
* Imidazole-4-acetaldehyde <=> Imidazole-4-acetate. Imidazole-4-acetaldehyde + NAD+ + H2O <=> Imidazole-4-acetate + NADH + H+ (R04065, EC 1.2.1.3). Catalysed by aldehyde dehydrogenase (NAD+): CEB94_03745, CEB94_04525, CEB94_08980, CEB94_12530, CEB94_22845, CEB94_25795, CEB94_39985.
* N-Methylhistamine <=> Methylimidazole acetaldehyde. N-Methylhistamine + H2O + Oxygen <=> Methylimidazole acetaldehyde + Ammonia + Hydrogen peroxide (R04674, EC 1.4.3.4). Catalysed by monoamine oxidase: CEB94_05210.
* Nicotinamide-beta-riboside <=> Nicotinamide D-ribonucleotide. Nicotinamide D-ribonucleotide + H2O <=> Nicotinamide-beta-riboside + Orthophosphate (R02323, EC 3.1.3.5). Catalysed by 5'-nucleotidase: CEB94_19200; 5'-nucleotidase: CEB94_15605.
* Nicotinamide D-ribonucleotide <=> NAD+. NAD+ + H2O <=> AMP + Nicotinamide D-ribonucleotide (R00103, EC 3.6.1.22). Catalysed by NAD+ diphosphatase: CEB94_27135.
* Nicotinamide D-ribonucleotide <=> NAD+. ATP + Nicotinamide D-ribonucleotide <=> Diphosphate + NAD+ (R00137, EC 2.7.7.18). Catalysed by nicotinate-nucleotide adenylyltransferase: CEB94_13920.
* L-Rhamnose <=> L-Rhamnulose (R02437, EC 5.3.1.14). Catalysed by L-rhamnose isomerase / sugar isomerase: rhaI (CEB94_37580).
* Deoxycytidine <=> Deoxyuridine. Deoxycytidine + H2O <=> Deoxyuridine + Ammonia (R02485, EC 3.5.4.5). Catalysed by cytidine deaminase: CEB94_25690.
* Deoxyuridine <=> dUMP. ATP + Deoxyuridine <=> ADP + dUMP (R02099, EC 2.7.1.21). Catalysed by thymidine kinase: CEB94_30590.
* Deoxyuridine <=> dUMP. dUMP + H2O <=> Deoxyuridine + Orthophosphate (R02102, EC 3.1.3.5). Catalysed by 5'-nucleotidase: CEB94_19200; 5'-nucleotidase: CEB94_15605.
* (R)-S-Lactoylglutathione <=> Methylglyoxal. (R)-S-Lactoylglutathione <=> Glutathione + Methylglyoxal (R02530, EC 4.4.1.5). Catalysed by lactoylglutathione lyase: CEB94_13755.
* 2-Deoxy-D-ribose 5-phosphate <=> D-Glyceraldehyde 3-phosphate. 2-Deoxy-D-ribose 5-phosphate <=> D-Glyceraldehyde 3-phosphate + Acetaldehyde (R01066, EC 4.1.2.4). Catalysed by deoxyribose-phosphate aldolase: deoC (CEB94_25800).
* 3-Oxoacyl-[acyl-carrier protein] <=> (3R)-3-Hydroxyacyl-[acyl-carrier protein]. (3R)-3-Hydroxyacyl-[acyl-carrier protein] + NADP+ <=> 3-Oxoacyl-[acyl-carrier protein] + NADPH + H+ (R02767, EC 1.1.1.100). Catalysed by 3-oxoacyl-[acyl-carrier protein] reductase: CEB94_06985, fabG, CEB94_27525, CEB94_39180.
* UDPMurNAc(oyl-L-Ala-D-gamma-Glu-L-Lys-D-Ala-D-Ala) <=> MurAc(oyl-L-Ala-D-gamma-Glu-L-Lys-D-Ala-D-Ala)-diphospho-undecaprenol. UDPMurNAc(oyl-L-Ala-D-gamma-Glu-L-Lys-D-Ala-D-Ala) + di-trans,poly-cis-Undecaprenyl phosphate <=> UMP + MurAc(oyl-L-Ala-D-gamma-Glu-L-Lys-D-Ala-D-Ala)-diphospho-undecaprenol (R05629, EC 2.7.8.13). Catalysed by phospho-N-acetylmuramoyl-pentapeptide-transferase: CEB94_11315.
* MurAc(oyl-L-Ala-D-gamma-Glu-L-Lys-D-Ala-D-Ala)-diphospho-undecaprenol <=> Undecaprenyl-diphospho-N-acetylmuramoyl-(N-acetylglucosamine)-L-alanyl-gamma-D-glutamyl-L-lysyl-D-alanyl-D-alanine. MurAc(oyl-L-Ala-D-gamma-Glu-L-Lys-D-Ala-D-Ala)-diphospho-undecaprenol + UDP-N-acetyl-alpha-D-glucosamine <=> Undecaprenyl-diphospho-N-acetylmuramoyl-(N-acetylglucosamine)-L-alanyl-gamma-D-glutamyl-L-lysyl-D-alanyl-D-alanine + UDP (R05662, EC 2.4.1.227). Catalysed by UDP-N-acetylglucosamine--N-acetylmuramyl-(pentapeptide) pyrophosphoryl-undecaprenol N-acetylglucosamine transferase: murG.
* XTP <=> Xanthosine 5'-phosphate. XTP + H2O <=> Xanthosine 5'-phosphate + Diphosphate (R02720, EC 3.6.1.66). Catalysed by XTP/dITP diphosphohydrolase: rdgB.
* 5-Hydroxyindoleacetaldehyde <=> Serotonin. Serotonin + H2O + Oxygen <=> 5-Hydroxyindoleacetaldehyde + Ammonia + Hydrogen peroxide (R02908, EC 1.4.3.4). Catalysed by monoamine oxidase: CEB94_05210.
* Pantetheine <=> Pantetheine 4'-phosphate. ATP + Pantetheine <=> ADP + Pantetheine 4'-phosphate (R02971, EC 2.7.1.33). Catalysed by type I pantothenate kinase: CEB94_24855; type III pantothenate kinase: CEB94_23045.
* O-Acetyl-L-homoserine <=> L-Cystathionine. O-Acetyl-L-homoserine + L-Cysteine <=> L-Cystathionine + Acetate (R03217, EC 2.5.1.48). Catalysed by cystathionine gamma-synthase: CEB94_04650.
* 4-Trimethylammoniobutanal <=> 4-Trimethylammoniobutanoate. 4-Trimethylammoniobutanal + NAD+ + H2O <=> 4-Trimethylammoniobutanoate + NADH + H+ (R03283, EC 1.2.1.3). Catalysed by aldehyde dehydrogenase (NAD+): CEB94_03745, CEB94_04525, CEB94_08980, CEB94_12530, CEB94_22845, CEB94_25795, CEB94_39985.
* 2-Carboxy-2,5-dihydro-5-oxofuran-2-acetate <=> 3-Carboxy-cis,cis-muconate (R03307, EC 5.5.1.2). Catalysed by 3-carboxy-cis,cis-muconate cycloisomerase: pcaB (CEB94_35275).
* 3-Carboxy-cis,cis-muconate <=> 3,4-Dihydroxybenzoate. 3,4-Dihydroxybenzoate + Oxygen <=> 3-Carboxy-cis,cis-muconate (R01631, EC 1.13.11.3). Catalysed by protocatechuate 3,4-dioxygenase, alpha subunit: pcaG (CEB94_35280); protocatechuate 3,4-dioxygenase, beta subunit: pcaH (CEB94_35285).
* 2-Carboxy-2,5-dihydro-5-oxofuran-2-acetate <=> 2-Oxo-2,3-dihydrofuran-5-acetate. 2-Carboxy-2,5-dihydro-5-oxofuran-2-acetate <=> 2-Oxo-2,3-dihydrofuran-5-acetate + CO2 (R03470, EC 4.1.1.44). Catalysed by 3-oxoadipate enol-lactonase / 4-carboxymuconolactone decarboxylase: pcaC, pcaD.
* 2',3'-Cyclic AMP <=> 3'-AMP. 2',3'-Cyclic AMP + H2O <=> 3'-AMP (R03537, EC 3.1.4.16). Catalysed by 2',3'-cyclic-nucleotide 2'-phosphodiesterase / 3'-nucleotidase: CEB94_10870.
* 3'-AMP <=> Adenosine. 3'-AMP + H2O <=> Adenosine + Orthophosphate (R01562, EC 3.1.3.6). Catalysed by 2',3'-cyclic-nucleotide 2'-phosphodiesterase / 3'-nucleotidase: CEB94_10870.
* 2',3'-Cyclic UMP <=> 3'-UMP. 2',3'-Cyclic UMP + H2O <=> 3'-UMP (R03538, EC 3.1.4.16). Catalysed by 2',3'-cyclic-nucleotide 2'-phosphodiesterase / 3'-nucleotidase: CEB94_10870.
* 3'-UMP <=> Uridine. 3'-UMP + H2O <=> Uridine + Orthophosphate (R01877, EC 3.1.3.6). Catalysed by 2',3'-cyclic-nucleotide 2'-phosphodiesterase / 3'-nucleotidase: CEB94_10870.
* Carbamate <=> Carbamoyl phosphate. ATP + Carbamate <=> ADP + Carbamoyl phosphate (R01395, EC 6.3.5.5). Catalysed by carbamoyl-phosphate synthase large subunit: carB.
* D-Allose 6-phosphate <=> D-Allulose 6-phosphate (R09030, EC 5.3.1.6). Catalysed by ribose 5-phosphate isomerase B: CEB94_14175.
* Aminoacetone <=> Methylglyoxal. Aminoacetone + H2O + Oxygen <=> Methylglyoxal + Ammonia + Hydrogen peroxide (R02529, EC 1.4.3.4). Catalysed by monoamine oxidase: CEB94_05210.
* 2',3'-Cyclic CMP <=> 3'-CMP. 2',3'-Cyclic CMP + H2O <=> 3'-CMP (R03929, EC 3.1.4.16). Catalysed by 2',3'-cyclic-nucleotide 2'-phosphodiesterase / 3'-nucleotidase: CEB94_10870.
* 3'-CMP <=> Cytidine. 3'-CMP + H2O <=> Cytidine + Orthophosphate (R02370, EC 3.1.3.6). Catalysed by 2',3'-cyclic-nucleotide 2'-phosphodiesterase / 3'-nucleotidase: CEB94_10870.
* 3-Hydroxyisovaleryl-CoA <=> 3-Methylcrotonyl-CoA. 3-Hydroxyisovaleryl-CoA <=> 3-Methylcrotonyl-CoA + H2O (R04137, EC 4.2.1.17). Catalysed by enoyl-CoA hydratase: CEB94_28520; 3-hydroxyacyl-CoA dehydrogenase / enoyl-CoA hydratase / 3-hydroxybutyryl-CoA epimerase: CEB94_35440.
* Globoside <=> alpha-D-Galactosyl-(1->4)-beta-D-galactosyl-(1->4)-beta-D-glucosyl-(1<->1)-ceramide. alpha-D-Galactosyl-(1->4)-beta-D-galactosyl-(1->4)-beta-D-glucosyl-(1<->1)-ceramide + N-Acetyl-D-galactosamine <=> Globoside + H2O (R04184, EC 3.2.1.52). Catalysed by hexosaminidase: CEB94_15275, CEB94_16050.
* alpha-D-Galactosyl-(1->4)-beta-D-galactosyl-(1->4)-beta-D-glucosyl-(1<->1)-ceramide <=> Lactosylceramide. alpha-D-Galactosyl-(1->4)-beta-D-galactosyl-(1->4)-beta-D-glucosyl-(1<->1)-ceramide + H2O <=> D-Galactose + Lactosylceramide (R03618, EC 3.2.1.22). Catalysed by alpha-galactosidase: CEB94_15370, CEB94_35640.
* (2S,3S)-3-Hydroxy-2-methylbutanoyl-CoA <=> 2-Methylacetoacetyl-CoA. (2S,3S)-3-Hydroxy-2-methylbutanoyl-CoA + NAD+ <=> 2-Methylacetoacetyl-CoA + NADH + H+ (R04203, EC 1.1.1.35). Catalysed by 3-hydroxyacyl-CoA dehydrogenase / enoyl-CoA hydratase / 3-hydroxybutyryl-CoA epimerase: CEB94_35440.
* (2S,3S)-3-Hydroxy-2-methylbutanoyl-CoA <=> 2-Methylbut-2-enoyl-CoA. (2S,3S)-3-Hydroxy-2-methylbutanoyl-CoA <=> 2-Methylbut-2-enoyl-CoA + H2O (R04204, EC 4.2.1.17). Catalysed by enoyl-CoA hydratase: CEB94_28520; 3-hydroxyacyl-CoA dehydrogenase / enoyl-CoA hydratase / 3-hydroxybutyryl-CoA epimerase: CEB94_35440.
* 2-Methylbut-2-enoyl-CoA <=> (S)-2-Methylbutanoyl-CoA. (S)-2-Methylbutanoyl-CoA + Acceptor <=> 2-Methylbut-2-enoyl-CoA + Reduced acceptor (R03172, EC 1.3.8.1, 1.3.8.7). Catalysed by butyryl-CoA dehydrogenase: CEB94_08950; acyl-CoA dehydrogenase: CEB94_08885, CEB94_31200.
* 4-Hydroxyphenylethanol <=> 4-Hydroxyphenylacetaldehyde. 4-Hydroxyphenylethanol + NAD+ <=> 4-Hydroxyphenylacetaldehyde + NADH + H+ (R04304, EC 1.1.1.90). Catalysed by aryl-alcohol dehydrogenase: CEB94_37750.
* O-1-Alk-1-enyl-2-acyl-sn-glycero-3-phosphoethanolamine <=> 1-Alkenyl-2-acylglycerol. O-1-Alk-1-enyl-2-acyl-sn-glycero-3-phosphoethanolamine + H2O <=> 1-Alkenyl-2-acylglycerol + Ethanolamine phosphate (R07381, EC 3.1.4.3). Catalysed by phospholipase C: CEB94_35220.
* N-Acetyl-D-galactosaminyl-(N-acetylneuraminyl)-D-galactosyl-D-glucosylceramide <=> GM3. N-Acetyl-D-galactosaminyl-(N-acetylneuraminyl)-D-galactosyl-D-glucosylceramide + H2O <=> GM3 + N-Acetyl-D-galactosamine (R04586, EC 3.2.1.52). Catalysed by hexosaminidase: CEB94_15275, CEB94_16050.
* GM3 <=> Lactosylceramide. Lactosylceramide + N-Acetylneuraminate <=> GM3 + H2O (R03491, EC 3.2.1.18). Catalysed by sialidase-1: CEB94_34630.
* Phenylpropanoate <=> cis-3-(Carboxy-ethyl)-3,5-cyclo-hexadiene-1,2-diol. Phenylpropanoate + Oxygen + NADH + H+ <=> cis-3-(Carboxy-ethyl)-3,5-cyclo-hexadiene-1,2-diol + NAD+ (R06782, EC 1.14.12.19). Catalysed by 3-phenylpropionate/trans-cinnamate dioxygenase ferredoxin reductase component: CEB94_11420, CEB94_13315.
* 5-Hydroxyindoleacetaldehyde <=> 5-Hydroxyindoleacetate. 5-Hydroxyindoleacetaldehyde + NAD+ + H2O <=> 5-Hydroxyindoleacetate + H+ + NADH (R04903, EC 1.2.1.3). Catalysed by aldehyde dehydrogenase (NAD+): CEB94_03745, CEB94_04525, CEB94_08980, CEB94_12530, CEB94_22845, CEB94_25795, CEB94_39985.
* 5-Hydroxykynurenamine <=> 4,6-Dihydroxyquinoline. 5-Hydroxykynurenamine + H2O + Oxygen <=> 4,6-Dihydroxyquinoline + Ammonia + Hydrogen peroxide + H2O (R04908, EC 1.4.3.4). Catalysed by monoamine oxidase: CEB94_05210.
* L-Selenocysteine <=> L-Selenocystathionine. O-Phosphorylhomoserine + L-Selenocysteine <=> L-Selenocystathionine + Orthophosphate (R04944, EC 2.5.1.48). Catalysed by cystathionine gamma-synthase: CEB94_04650.
* Selenohomocysteine <=> L-Selenomethionine. Selenohomocysteine + 5-Methyltetrahydropteroyltri-L-glutamate <=> L-Selenomethionine + Tetrahydropteroyltri-L-glutamate (R09365, EC 2.1.1.13). Catalysed by 5-methyltetrahydrofolate--homocysteine methyltransferase: metH.
* L-Selenomethionine <=> Selenomethionyl-tRNA(Met). ATP + L-Selenomethionine + tRNA(Met) <=> AMP + Diphosphate + Selenomethionyl-tRNA(Met) (R04773, EC 6.1.1.10). Catalysed by methionyl-tRNA synthetase: CEB94_21060.
* L-Selenocysteine <=> L-Selenocystathionine. O-Succinyl-L-homoserine + L-Selenocysteine <=> L-Selenocystathionine + Succinate (R04946, EC 2.5.1.48). Catalysed by cystathionine gamma-synthase: CEB94_04650.
* GA2 <=> Lactosylceramide. GA2 + H2O <=> Lactosylceramide + N-Acetyl-D-galactosamine (R03492, EC 3.2.1.52). Catalysed by hexosaminidase: CEB94_15275, CEB94_16050.
* 2',3'-Cyclic GMP <=> Guanosine 3'-phosphate. 2',3'-Cyclic GMP + H2O <=> Guanosine 3'-phosphate (R05135, EC 3.1.4.16). Catalysed by 2',3'-cyclic-nucleotide 2'-phosphodiesterase / 3'-nucleotidase: CEB94_10870.
* Guanosine 3'-phosphate <=> Guanosine. Guanosine 3'-phosphate + H2O <=> Guanosine + Orthophosphate (R02148, EC 3.1.3.6). Catalysed by 2',3'-cyclic-nucleotide 2'-phosphodiesterase / 3'-nucleotidase: CEB94_10870.
* trans-3-Chloroacrylic acid <=> trans-3-Chloroallyl aldehyde. trans-3-Chloroallyl aldehyde + H2O <=> trans-3-Chloroacrylic acid + 2 H+ (R05237, EC 1.2.1.3). Catalysed by aldehyde dehydrogenase (NAD+): CEB94_03745, CEB94_04525, CEB94_08980, CEB94_12530, CEB94_22845, CEB94_25795, CEB94_39985.
* trans-3-Chloroallyl aldehyde <=> trans-3-Chloro-2-propene-1-ol. trans-3-Chloro-2-propene-1-ol + NAD+ <=> trans-3-Chloroallyl aldehyde + NADH + H+ (R05233, EC 1.1.1.1). Catalysed by S-(hydroxymethyl)glutathione dehydrogenase / alcohol dehydrogenase: CEB94_08975, CEB94_12445.
* cis-3-Chloroacrylic acid <=> cis-3-Chloroallyl aldehyde. cis-3-Chloroallyl aldehyde + H2O <=> cis-3-Chloroacrylic acid + 2 H+ (R05238, EC 1.2.1.3). Catalysed by aldehyde dehydrogenase (NAD+): CEB94_03745, CEB94_04525, CEB94_08980, CEB94_12530, CEB94_22845, CEB94_25795, CEB94_39985.
* cis-3-Chloroallyl aldehyde <=> cis-3-Chloro-2-propene-1-ol. cis-3-Chloro-2-propene-1-ol + NAD+ <=> cis-3-Chloroallyl aldehyde + NADH + H+ (R05234, EC 1.1.1.1). Catalysed by S-(hydroxymethyl)glutathione dehydrogenase / alcohol dehydrogenase: CEB94_08975, CEB94_12445.
* Chloroacetic acid <=> Chloroacetaldehyde. Chloroacetaldehyde + NAD+ + H2O <=> Chloroacetic acid + NADH + H+ (R05286, EC 1.2.1.3). Catalysed by aldehyde dehydrogenase (NAD+): CEB94_03745, CEB94_04525, CEB94_08980, CEB94_12530, CEB94_22845, CEB94_25795, CEB94_39985.
* Chloroacetic acid <=> Glycolate. Chloroacetic acid + H2O <=> Glycolate + Hydrochloric acid (R05287, EC 3.8.1.2, 3.8.1.3). Catalysed by 2-haloacid dehalogenase: CEB94_01650, CEB94_03305, CEB94_03735, CEB94_38685, CEB94_38775; haloacetate dehalogenase: CEB94_39355.
* cis-2-Chloro-4-carboxymethylenebut-2-en-1,4-olide <=> 2-Chloromaleylacetate. cis-2-Chloro-4-carboxymethylenebut-2-en-1,4-olide + H2O <=> 2-Chloromaleylacetate (R05511, EC 3.1.1.45). Catalysed by carboxymethylenebutenolidase: CEB94_02445.
* Cobalt-precorrin 3 <=> Cobalt-precorrin 4. Cobalt-precorrin 3 + S-Adenosyl-L-methionine <=> Cobalt-precorrin 4 + S-Adenosyl-L-homocysteine (R05809, EC 2.1.1.131). Catalysed by cobalt-precorrin 5A hydrolase / cobalt-factor III methyltransferase / precorrin-3B C17-methyltransferase: cobJ.
* L-Allothreonine <=> Glycine. L-Allothreonine <=> Glycine + Acetaldehyde (R06171, EC 4.1.2.48). Catalysed by threonine aldolase: CEB94_05620.
* (R,R)-Tartaric acid <=> 2-Hydroxy-3-oxosuccinate. (R,R)-Tartaric acid + NAD+ <=> 2-Hydroxy-3-oxosuccinate + NADH + H+ (R06180, EC 1.1.1.93). Catalysed by tartrate dehydrogenase/decarboxylase / D-malate dehydrogenase: CEB94_38675.
* 4-Fluoromuconolactone <=> 2-Maleylacetate. 4-Fluoromuconolactone + H2O <=> 2-Maleylacetate + Hydrofluoric acid (R08121, EC 3.1.1.45). Catalysed by carboxymethylenebutenolidase: CEB94_02445.
* 7,9,12-Decaketide intermediate 4 <=> 7,9,12-Decaketide intermediate 5. 7,9,12-Decaketide intermediate 4 + NADPH + H+ <=> 7,9,12-Decaketide intermediate 5 + NADP+ (R09264, EC 1.1.1.-). Catalysed by ketoreductase: CEB94_23585.
* Linamarin <=> Acetone cyanohydrin. Linamarin + H2O <=> Acetone cyanohydrin + beta-D-Glucose (R10040, EC 3.2.1.21). Catalysed by beta-glucosidase: CEB94_12895; beta-glucosidase: CEB94_01410, CEB94_15365.
* Propan-2-ol <=> Acetone. Propan-2-ol + NAD+ <=> Acetone + NADH + H+ (R10703, EC 1.1.1.-). Catalysed by alcohol dehydrogenase: CEB94_00760.
* (S)-2-Aminobutanoate <=> 2-Oxobutanoate. (S)-2-Aminobutanoate + 2-Oxoglutarate <=> 2-Oxobutanoate + L-Glutamate (R10991, EC 2.6.1.42). Catalysed by branched-chain amino acid aminotransferase: CEB94_08080, CEB94_28895.
* (S)-2-Aminobutanoate <=> gamma-L-Glutamyl-L-2-aminobutyrate. ATP + L-Glutamate + (S)-2-Aminobutanoate <=> ADP + Orthophosphate + gamma-L-Glutamyl-L-2-aminobutyrate (R10993, EC 6.3.2.2). Catalysed by glutamate---cysteine ligase: egtA.
* Daidzin <=> Daidzein. Daidzin + H2O <=> Daidzein + beta-D-Glucose (R13051, EC 3.2.1.21). Catalysed by beta-glucosidase: CEB94_12895; beta-glucosidase: CEB94_01410, CEB94_15365.

Other genes on the map
* atpB (CEB94_28020): F-type H+-transporting ATPase subunit a [K02108]
* CEB94_28030: F0F1 ATP synthase subunit B [K02109]
* atpD (CEB94_28050): F-type H+/Na+-transporting ATPase subunit beta [K02112; EC 7.1.2.2, 7.2.2.1]
* atpC (CEB94_28055): F-type H+-transporting ATPase subunit epsilon [K02114]
* ctaD (CEB94_03450): cytochrome c oxidase subunit I [K02274; EC 7.1.1.9]
* ctaD (CEB94_11670): cytochrome c oxidase subunit I [K02274; EC 7.1.1.9]
* ctaD (CEB94_38145): cytochrome c oxidase subunit I [K02274; EC 7.1.1.9]
* coxB (CEB94_11675): cytochrome c oxidase subunit II [K02275; EC 7.1.1.9]
* nagB (CEB94_27515): glucosamine-6-phosphate deaminase [K02564; EC 3.5.99.6]
* CEB94_11330: cell division protein [K03587; EC 3.4.16.4]
* CEB94_11640: ubiquinol-cytochrome C reductase [K03890; EC 7.1.1.8]
